SRR9274972.asm1 (Gibbons-Lab/2021_microbiome_course_data): Amino acids and related molecules
Organism: an organism or community that the file does not name
12 reactions and 9 genes.
The model file names no subsystems; reactions are grouped by the subsystem or pathway that their identifiers have in BiGG, VMH, KEGG or MetaCyc, so a group may be only a fragment of its pathway.

1. Acetylornithine deacetylase (ACODA_1), EC 3.5.1.14, 3.5.1.16
   N2-Acetyl-L-ornithine + H2O → Acetate + L Ornithine  (cytosol)
   Genes: k141_28_300
   Rhea 15941, 15942; KEGG R00669; MetaNetX MNXR95377

2. Ornithine carbamoyltransferase (OCBT_1), EC 2.1.3.3
   Carbamoyl phosphate + L Ornithine ⇌ L-Citrulline + H+ + Phosphate  (cytosol)
   Genes: k141_15_35
   Rhea 19513, 19514; KEGG R01398; MetaNetX MNXR102137

3. Ornithine transacetylase (ORNTAC_1), EC 2.3.1.35
   N2-Acetyl-L-ornithine + L-Glutamate ⇌ N-Acetyl-L-glutamate + L Ornithine  (cytosol)
   Genes: k141_15_38
   Rhea 15349, 15350; KEGG R02282; MetaNetX MNXR102221

4. Dihydroxy acid dehydratase  2 3 dihydroxy 3 methylpentanoate (DHAD3)
   (R)-2,3-Dihydroxy-3-methylpentanoate → R 2 Oxo 3 methylpentanoate + H2O  (cytosol)
   Genes: k141_12_92
   MetaNetX MNXR97360

5. Isoleucine dehydrogenase (ILEDHr), EC 1.4.1.20, 1.4.1.9
   H2O + L-Isoleucine + Nicotinamide adenine dinucleotide ⇌ R 2 Oxo 3 methylpentanoate + H+ + Nicotinamide adenine dinucleotide - reduced + Ammonium  (cytosol)
   MetaNetX MNXR100816

6. Imidazole glycerol 3 phosphate synthase (IG3PS_1), EC 2.4.2.-, 4.1.3.-
   L-Glutamine + 5-[(5-phospho-1-deoxyribulos-1-ylamino)methylideneamino]-1-(5-phosphoribosyl)imidazole-4-carboxamide → 5-Amino-1-(5-Phospho-D-ribosyl)imidazole-4-carboxamide + D-erythro-1-(Imidazol-4-yl)glycerol 3-phosphate + L-Glutamate + H+  (cytosol)
   Genes: k141_14_179 or (k141_14_179 and k141_15_252)
   Rhea 24793, 24794; KEGG R04558; MetaNetX MNXR100811

7. Imidazoleglycerol phosphate dehydratase (IGPDH_1), EC 4.2.1.19
   D-erythro-1-(Imidazol-4-yl)glycerol 3-phosphate → H2O + 3-(Imidazol-4-yl)-2-oxopropyl phosphate  (cytosol)
   Genes: k141_15_254
   Rhea 11040, 11041; KEGG R03457; MetaNetX MNXR100813

8. L methionine R oxide reductase  trdrd (METSR_R1)
   L methionine R oxide + Reduced thioredoxin → H2O + L-Methionine + Oxidized thioredoxin  (cytosol)
   MetaNetX MNXR101485

9. L methionine S oxide reductase  trdrd (METSR_S1), EC 1.8.4.13, 1.8.4.14
   L Methionine S oxide + Reduced thioredoxin → H2O + L-Methionine + Oxidized thioredoxin  (cytosol)
   KEGG R02025; MetaNetX MNXR101484

10. Phosphoribosyl AMP cyclohydrolase (PRAMPC_1), EC 3.5.4.19
   H2O + 1-(5-Phosphoribosyl)-AMP → 1-(5-Phosphoribosyl)-5-[(5-phosphoribosylamino)methylideneamino]imidazole-4-carboxamide  (cytosol)
   Genes: k141_14_180
   Rhea 20049, 20050; KEGG R04037; MetaNetX MNXR103154

11. O succinylhomoserine lyase  methanethiol (SHSL3), EC 4.2.99.9
   Methanethiol + O-Succinyl-L-homoserine → H+ + L-Methionine + Succinate  (cytosol)
   Genes: k141_12_126
   MetaNetX MNXR104383

12. Tryptophanase  L cysteine (TRPAS1), EC 4.4.1.1, 4.4.1.28, 4.4.1.8
   L-Cysteine + H2O → Hydrogen sulfide + Ammonium + Pyruvate  (cytosol)
   Genes: k141_12_126
   Rhea 24931, 24932; KEGG R00782; MetaNetX MNXR96994